Cardiolipin Biosynthesis CL(14:0/i-18:0/18:2(9Z,11Z)/a-21:0) (SMP0203988)

Organism: Homo sapiens
Category: Metabolic

Reactions among these elements:
1. Dihydroxyacetone phosphate + NADH => Glycerol 3-phosphate + NAD; catalyst: Glycerol-3-phosphate dehydrogenase [NAD(+)], cytoplasmic (GPD1)
2. Tetradecanoyl-CoA  + Glycerol 3-phosphate => Coenzyme A + LysoPA(14:0/0:0); catalyst: Glycerol-3-phosphate acyltransferase (GPAM), glycerol-3-phosphate acyltransferase

Proteins:
Glycerol-3-phosphate dehydrogenase [NAD(+)], cytoplasmic (GPD1, P21695); 1-Acyl-sn-glycerol-3-phosphate acyltransferase epsilon (AGPAT5, Q9NUQ2); Phosphatidate cytidylyltransferase 2 (CDS2, O95674); CDP-diacylglycerol--glycerol-3-phosphate 3-phosphatidyltransferase, mitochondrial (PGS1, Q32NB8); Phosphatidylglycerophosphatase and protein-tyrosine phosphatase 1 (PTPMT1, Q8WUK0); Cardiolipin synthase (CRLS1, Q9UJA2); Glycerol-3-phosphate acyltransferase

Genes in the diagram:
GPAM

Metabolites:
CDP-DG(18:2(9Z,11Z)/a-21:0); Coenzyme A; Cytidine monophosphate; Cytidine triphosphate; Dihydroxyacetone phosphate; Glycerol 3-phosphate; Hydrogen Ion; Isooctadecanoyl-CoA; LysoPA(14:0/0:0); NAD; NADH; PG(16:0/16:0); Phosphate; Pyrophosphate; Tetradecanoyl-CoA ; Water

Description:
Cardiolipin (CL) is an important component of the inner mitochondrial membrane where it constitutes about 20% of the total lipid composition. It is essential for the optimal function of numerous enzymes that are involved in mitochondrial energy metabolism (Wikipedia). Cardiolipin biosynthesis occurs mainly in the mitochondria, but there also exists an alternative synthesis route for CDP-diacylglycerol that takes place in the endoplasmic reticulum. This second route may supplement this pathway. All membrane-localized enzymes are coloured dark green in the image. First, dihydroxyacetone phosphate (or glycerone phosphate) from glycolysis is used by the cytosolic enzyme glycerol-3-phosphate dehydrogenase [NAD(+)] to synthesize sn-glycerol 3-phosphate. Second, the mitochondrial outer membrane enzyme glycerol-3-phosphate acyltransferase esterifies an acyl-group to the sn-1 position of sn-glycerol 3-phosphate to form 1-acyl-sn-glycerol 3-phosphate (lysophosphatidic acid or LPA). Third, the enzyme 1-acyl-sn-glycerol-3-phosphate acyltransferase converts LPA into phosphatidic acid (PA or 1,2-diacyl-sn-glycerol 3-phosphate) by esterifying an acyl-group to the sn-2 position of the glycerol backbone. PA is then transferred to the inner mitochondrial membrane to continue cardiolipin synthesis. Fourth, magnesium-dependent phosphatidate cytidylyltransferase catalyzes the conversion of PA into CDP-diacylglycerol. Fifth, CDP-diacylglycerol--glycerol-3-phosphate 3-phosphatidyltransferase synthesizes phosphatidylglycerophosphate (PGP). Sixth, phosphatidylglycerophosphatase and protein-tyrosine phosphatase dephosphorylates PGP to form phosphatidylglycerol (PG). Last, cardiolipin synthase catalyzes the synthesis of cardiolipin by transferring a phosphatidyl group from a second CDP-diacylglycerol to PG. It requires a divalent metal cation cofactor.

References:
PMID 16678169, PMID 21173190, PMID 22409430, PMID 18238778, PMID 16460752, PMID 24549054, PMID 7772607, PMID 14702039, PMID 17974005